Cardiolipin Biosynthesis CL(16:1(9Z)/16:1(9Z)/22:5(4Z,7Z,10Z,13Z,16Z)/20:2(11Z,14Z)) (SMP0284152)

Organism: Mus musculus
Category: Metabolite Pathway / Metabolic

Summary
Cardiolipin (CL) is an important component of the inner mitochondrial membrane where it constitutes about 20% of the total lipid composition. It is essential for the optimal function of numerous enzymes that are involved in mitochondrial energy metabolism (Wikipedia). Cardiolipin biosynthesis occurs mainly in the mitochondria, but there also exists an alternative synthesis route for CDP-diacylglycerol that takes place in the endoplasmic reticulum. This second route may supplement this pathway. All membrane-localized enzymes are coloured dark green in the image. First, dihydroxyacetone phosphate (or glycerone phosphate) from glycolysis is used by the cytosolic enzyme glycerol-3-phosphate dehydrogenase [NAD(+)] to synthesize sn-glycerol 3-phosphate. Second, the mitochondrial outer membrane enzyme glycerol-3-phosphate acyltransferase esterifies an acyl-group to the sn-1 position of sn-glycerol 3-phosphate to form 1-acyl-sn-glycerol 3-phosphate (lysophosphatidic acid or LPA). Third, the enzyme 1-acyl-sn-glycerol-3-phosphate acyltransferase converts LPA into phosphatidic acid (PA or 1,2-diacyl-sn-glycerol 3-phosphate) by esterifying an acyl-group to the sn-2 position of the glycerol backbone. PA is then transferred to the inner mitochondrial membrane to continue cardiolipin synthesis. Fourth, magnesium-dependent phosphatidate cytidylyltransferase catalyzes the conversion of PA into CDP-diacylglycerol. Fifth, CDP-diacylglycerol--glycerol-3-phosphate 3-phosphatidyltransferase synthesizes phosphatidylglycerophosphate (PGP). Sixth, phosphatidylglycerophosphatase and protein-tyrosine phosphatase dephosphorylates PGP to form phosphatidylglycerol (PG). Last, cardiolipin synthase catalyzes the synthesis of cardiolipin by transferring a phosphatidyl group from a second CDP-diacylglycerol to PG. It requires a divalent metal cation cofactor.

Reactions among these elements
1. Dihydroxyacetone phosphate + NADH => Glycerol 3-phosphate + NAD; enzyme: Glycerol-3-phosphate dehydrogenase [NAD(+)], cytoplasmic (Gpd1)
2. Palmitoleyl-CoA + Glycerol 3-phosphate => Coenzyme A + LysoPA(16:1(9Z)/0:0); enzyme: Glycerol-3-phosphate acyltransferase (Gpam), glycerol-3-phosphate acyltransferase
3. LysoPA(16:1(9Z)/0:0) + Palmitoleyl-CoA => PA(16:1(9Z)/16:1(9Z)) + Coenzyme A; enzyme: 1-Acyl-sn-glycerol-3-phosphate acyltransferase epsilon (Agpat5)
4. Cytidine triphosphate + PA(16:1(9Z)/16:1(9Z)) => Pyrophosphate + CDP-DG(16:1(9Z)/16:1(9Z)); enzyme: Phosphatidate cytidylyltransferase 2 (Cds2)
5. CDP-DG(16:1(9Z)/16:1(9Z)) + Glycerol 3-phosphate => PGP(16:1(9Z)/16:1(9Z)) + Cytidine monophosphate; enzyme: CDP-diacylglycerol--glycerol-3-phosphate 3-phosphatidyltransferase, mitochondrial (Pgs1)

Proteins
Glycerol-3-phosphate dehydrogenase [NAD(+)], cytoplasmic (Gpd1, P13707); Glycerol-3-phosphate dehydrogenase [NAD(+)], cytoplasmic (Gpd1, Q5DTS5); 1-Acyl-sn-glycerol-3-phosphate acyltransferase epsilon (Agpat5, Q9D1E8); 1-acyl-sn-glycerol-3-phosphate acyltransferase epsilon (Agpat5, Q8CGN6); Phosphatidate cytidylyltransferase 2 (Cds2, Q99L43); Phosphatidate cytidylyltransferase 2 (Cds2, Q6NSU1); CDP-diacylglycerol--glycerol-3-phosphate 3-phosphatidyltransferase, mitochondrial (Pgs1, Q8BHF7); CDP-diacylglycerol--glycerol-3-phosphate 3-phosphatidyltransferase, mitochondrial (Pgs1, Q8R4R7); Phosphatidylglycerophosphatase and protein-tyrosine phosphatase 1 (Ptpmt1, Q66GT5); Phosphatidylglycerophosphatase and protein-tyrosine phosphatase 1 (Ptpmt1, Q9D622); Glycerol-3-phosphate acyltransferase; Cardiolipin synthase

Genes in the diagram
Gpam, Crls1

Metabolites
CDP-DG(16:1(9Z)/16:1(9Z)); Coenzyme A; Cytidine monophosphate; Cytidine triphosphate; Dihydroxyacetone phosphate; Glycerol 3-phosphate; Hydrogen Ion; LysoPA(16:1(9Z)/0:0); NAD; NADH; PA(16:1(9Z)/16:1(9Z)); Palmitoleyl-CoA; PG(16:0/16:0); PGP(16:1(9Z)/16:1(9Z)); Phosphate; Pyrophosphate; Water

References
PMID 3027100, PMID 3755721, PMID 3015943, PMID 1721057, PMID 16682971, PMID 16141072